# Cardiolipin Biosynthesis CL(i-12:0/a-17:0/a-15:0/a-25:0)[rac] (SMP0367145)

Organism: Homo sapiens
Category: Metabolite Pathway / Metabolic

## Summary
Cardiolipin (CL) is an important component of the inner mitochondrial membrane where it constitutes about 20% of the total lipid composition. It is essential for the optimal function of numerous enzymes that are involved in mitochondrial energy metabolism (Wikipedia). Cardiolipin biosynthesis occurs mainly in the mitochondria, but there also exists an alternative synthesis route for CDP-diacylglycerol that takes place in the endoplasmic reticulum. This second route may supplement this pathway. All membrane-localized enzymes are coloured dark green in the image. First, dihydroxyacetone phosphate (or glycerone phosphate) from glycolysis is used by the cytosolic enzyme glycerol-3-phosphate dehydrogenase [NAD(+)] to synthesize sn-glycerol 3-phosphate. Second, the mitochondrial outer membrane enzyme glycerol-3-phosphate acyltransferase esterifies an acyl-group to the sn-1 position of sn-glycerol 3-phosphate to form 1-acyl-sn-glycerol 3-phosphate (lysophosphatidic acid or LPA). Third, the enzyme 1-acyl-sn-glycerol-3-phosphate acyltransferase converts LPA into phosphatidic acid (PA or 1,2-diacyl-sn-glycerol 3-phosphate) by esterifying an acyl-group to the sn-2 position of the glycerol backbone. PA is then transferred to the inner mitochondrial membrane to continue cardiolipin synthesis. Fourth, magnesium-dependent phosphatidate cytidylyltransferase catalyzes the conversion of PA into CDP-diacylglycerol. Fifth, CDP-diacylglycerol--glycerol-3-phosphate 3-phosphatidyltransferase synthesizes phosphatidylglycerophosphate (PGP). Sixth, phosphatidylglycerophosphatase and protein-tyrosine phosphatase dephosphorylates PGP to form phosphatidylglycerol (PG). Last, cardiolipin synthase catalyzes the synthesis of cardiolipin by transferring a phosphatidyl group from a second CDP-diacylglycerol to PG. It requires a divalent metal cation cofactor.

## Reactions among these elements
1. Dihydroxyacetone phosphate + NADH => Glycerol 3-phosphate + NAD; catalysed by Glycerol-3-phosphate dehydrogenase [NAD(+)], cytoplasmic (GPD1)
2. Isododecanoyl-CoA + Glycerol 3-phosphate => Coenzyme A + LysoPA(i-12:0/0:0); catalysed by Glycerol-3-phosphate acyltransferase (GPAM)
3. LysoPA(i-12:0/0:0) + Anteisoheptadecanoyl-CoA => PA(i-12:0/a-17:0) + Coenzyme A; catalysed by 1-Acyl-sn-glycerol-3-phosphate acyltransferase epsilon (AGPAT5)
4. Cytidine triphosphate + PA(i-12:0/a-17:0) => Pyrophosphate + CDP-DG(i-12:0/a-17:0); catalysed by Phosphatidate cytidylyltransferase 2 (CDS2)
5. CDP-DG(i-12:0/a-17:0) + Glycerol 3-phosphate => PGP(i-12:0/a-17:0) + Cytidine monophosphate; catalysed by CDP-diacylglycerol--glycerol-3-phosphate 3-phosphatidyltransferase, mitochondrial (PGS1)

## Proteins
Glycerol-3-phosphate dehydrogenase [NAD(+)], cytoplasmic (GPD1, P21695); 1-Acyl-sn-glycerol-3-phosphate acyltransferase epsilon (AGPAT5, Q9NUQ2); Phosphatidate cytidylyltransferase 2 (CDS2, O95674); CDP-diacylglycerol--glycerol-3-phosphate 3-phosphatidyltransferase, mitochondrial (PGS1, Q32NB8); Phosphatidylglycerophosphatase and protein-tyrosine phosphatase 1 (PTPMT1, Q8WUK0); Cardiolipin synthase (CRLS1, Q9UJA2); Glycerol-3-phosphate acyltransferase

## Genes in the diagram
GPAM

## Metabolites
Anteisoheptadecanoyl-CoA; CDP-DG(a-15:0/a-25:0); CDP-DG(i-12:0/a-17:0); Coenzyme A; Cytidine monophosphate; Cytidine triphosphate; Dihydroxyacetone phosphate; Glycerol 3-phosphate; Hydrogen Ion; Isododecanoyl-CoA; LysoPA(i-12:0/0:0); NAD; NADH; PA(i-12:0/a-17:0); PG(16:0/16:0); PGP(i-12:0/a-17:0); Phosphate; Pyrophosphate; Water

## References
PMID 16678169, PMID 21173190, PMID 22409430, PMID 18238778, PMID 16460752, PMID 24549054, PMID 7772607, PMID 14702039, PMID 17974005